Path2Models BMID000000141578: Cysteine and methionine metabolism
Organism: Anaeromyxobacter dehalogenans (strain 2CP-C)
38 reactions and 55 genes.
The model assigns no subsystems; reactions are grouped by the KEGG pathway of their KEGG reaction, so a group may be only a fragment of its pathway. Arrows are two-way because the pipeline did not curate directions.

1. L-serine hydro-lyase (adding homocysteine; L-cystathionine-forming) (MNXR1363_i), EC 4.2.1.22
   H2O + L-cystathionine dizwitterion <-> homocysteine zwitterion + L-serine  (intracellular)
   Genes: Adeh_3300 or Adeh_3706 or MetaCyc_GI2Z_3343_MONOMER or MetaCyc_GI2Z_3761_MONOMER

2. 5-Methyltetrahydrofolate:L-homocysteine S-methyltransferase (MNXR3495_i), EC 2.1.1.13, 2.1.1.14
   L-methionine zwitterion + (6S)-5,6,7,8-tetrahydrofolate <-> homocysteine zwitterion + 5-methyltetrahydrofolate(2-)  (intracellular)
   Genes: Adeh_0085 or MetaCyc_GI2Z_87_MONOMER

3. S-Adenosyl-L-homocysteine hydrolase (MNXR578_i), EC 3.3.1.1
   S-adenosyl-L-homocysteine + H2O <-> homocysteine zwitterion + adenosine  (intracellular)
   Genes: Adeh_0156 or MetaCyc_GI2Z_158_MONOMER

4. O4-succinyl-L-homoserine:hydrogen sulfide S-(3-amino-3-carboxypropyl)transferase (MNXR32404_i), EC 2.5.1.-, 2.5.1.48, 4.2.99.9
   O-succinyl-L-homoserinate(1-) + hydrogen sulfide <-> homocysteine zwitterion + succinate(2-)  (intracellular)
   Genes: Adeh_3143

5. O-acetyl-L-homoserine acetate-lyase (L-homocysteine forming) (MNXR14935_i), EC 2.5.1.49
   H(+) + thioredoxin + trioxidosulfanidosulfate(1-) + O-acetyl-L-homoserine zwitterion <-> homocysteine zwitterion + thioredoxin disulfide + acetate + HSO(3)(-)  (intracellular)
   Genes: Adeh_3143 or Adeh_0924

6. O3-acetyl-L-serine:hydrogen-sulfide 2-amino-2-carboxyethyltransferase (MNXR30965_i), EC 2.5.1.47, 2.5.1.49, 2.5.1.65, 4.2.99.8
   acetate + L-cysteine zwitterion <-> O-acetyl-L-serine zwitterion + hydrogen sulfide  (intracellular)
   Genes: Adeh_1280 or Adeh_2316 or Adeh_2668 or MetaCyc_GI2Z_1296_MONOMER or MetaCyc_GI2Z_2345_MONOMER or MetaCyc_GI2Z_2707_MONOMER

7. acetyl-CoA:L-serine O-acetyltransferase (MNXR4808_i), EC 2.3.1.30
   CoA + O-acetyl-L-serine zwitterion <-> acetyl-CoA(4-) + L-serine  (intracellular)
   Genes: Adeh_1281 or MetaCyc_GI2Z_1297_MONOMER

8. Acetyl-CoA:L-homoserine O-acetyltransferase (MNXR3046_i), EC 2.3.1.31
   CoA + O-acetyl-L-homoserine zwitterion <-> acetyl-CoA(4-) + L-homoserine zwitterion  (intracellular)
   Genes: MetaCyc_GI2Z_1416_MONOMER

9. L-Homoserine:NAD+ oxidoreductase (MNXR3044_i), EC 1.1.1.3
   H(+) + NADH(2-) + L-aspartate 4-semialdehyde <-> L-homoserine zwitterion + NAD(+)  (intracellular)
   Genes: Adeh_1638 or Adeh_3931

10. L-homoserine:NADP+ oxidoreductase (MNXR3045_i), EC 1.1.1.3
   H(+) + L-aspartate 4-semialdehyde + NADPH <-> L-homoserine zwitterion + NADP(+)  (intracellular)
   Genes: Adeh_1638 or Adeh_3931 or MetaCyc_GI2Z_1416_MONOMER or MetaCyc_GI2Z_1662_MONOMER or MetaCyc_GI2Z_3989_MONOMER

11. L-Aspartate-4-semialdehyde:NADP+ oxidoreductase (phosphorylating) (MNXR832_i), EC 1.2.1.11
   H(+) + 4-phosphonato-L-aspartic acid(2-) + NADPH <-> L-aspartate 4-semialdehyde + NADP(+) + phosphate  (intracellular)
   Genes: Adeh_0382 or Adeh_3578 or MetaCyc_GI2Z_385_MONOMER or MetaCyc_GI2Z_3629_MONOMER

12. (R)-2-hydroxyacid:NAD+ oxidoreductase (MNXR32414_i), EC 1.1.1.272, 1.1.1.310
   H(+) + NADH(2-) + 3-sulfonatopyruvate(2-) <-> NAD(+) + (S)-3-sulfolactate  (intracellular)
   Genes: Adeh_1262

13. O3-Acetyl-L-serine acetate-lyase (adding hydrogen sulfide) (MNXR1354_i), EC 2.5.1.47, 2.5.1.48
   H(+) + S-sulfo-L-cysteine + acetate <-> trioxidosulfanidosulfate(1-) + O-acetyl-L-serine zwitterion  (intracellular)
   Genes: MetaCyc_GI2Z_1296_MONOMER or MetaCyc_GI2Z_2345_MONOMER or MetaCyc_GI2Z_2707_MONOMER

14. 3-Mercaptopyruvate:cyanide sulfurtransferase (MNXR5885_i), EC 2.8.1.2
   pyruvate + trioxidosulfanidosulfate(1-) <-> 3-mercaptopyruvate + HSO(3)(-)  (intracellular)
   Genes: Adeh_3515

15. L-cysteine:2-oxoglutarate aminotransferase (MNXR1357_i), EC 2.6.1.1
   2-oxoglutarate + L-cysteine zwitterion <-> 3-mercaptopyruvate + glutamate(1-)  (intracellular)
   Genes: Adeh_0533 or Adeh_1731 or Adeh_2315

16. L-Cysteine:2-oxoglutarate aminotransferase (MNXR30967_i), EC 2.6.1.1, 2.6.1.3
   2-oxoglutarate + L-cysteine zwitterion <-> 3-mercaptopyruvate + L-glutamate  (intracellular)
   Genes: Adeh_0533 or Adeh_1731 or Adeh_2315

17. L-cysteate:2-oxoglutarate aminotransferase (MNXR31786_i), EC 2.6.1.1
   2-oxoglutarate + L-cysteate(1-) <-> 3-sulfonatopyruvate(2-) + L-glutamate  (intracellular)
   Genes: Adeh_0533 or Adeh_1731 or Adeh_2315 or MetaCyc_GI2Z_536_MONOMER or MetaCyc_GI2Z_1755_MONOMER

18. 3-sulfino-L-alanine:2-oxoglutarate aminotransferase (MNXR54915_i), EC 2.6.1.-, 2.6.1.1
   2-oxoglutarate + 3-sulfino-L-alanine <-> 3-sulfinyl-pyruvate + L-glutamate  (intracellular)
   Genes: Adeh_0533 or Adeh_1731 or Adeh_2315

19. D-cysteine sulfide-lyase (deaminating; pyruvate-forming) (MNXR33930_i), EC 4.4.1.15
   H2O + D-cysteine zwitterion <-> H(+) + NH4(+) + pyruvate + hydrogen sulfide  (intracellular)
   Genes: Adeh_1432 or MetaCyc_GI2Z_1448_MONOMER

20. L-Cysteine hydrogen-sulfide-lyase (deaminating; pyruvate-forming) (MNXR32753_i), EC 4.1.99.1, 4.4.1.1, 4.4.1.8
   H2O + L-cysteine zwitterion <-> H(+) + NH4(+) + pyruvate + hydrogen sulfide  (intracellular)
   Genes: Adeh_3707 or MetaCyc_GI2Z_3762_MONOMER

21. O-acetyl-L-homoserine:hydrogen sulfide S-(3-amino-3-carboxypropyl)transferase (MNXR30666_i), EC 2.5.1.49, 4.2.99.10, 4.2.99.8
   O-acetyl-L-homoserine zwitterion + hydrogen sulfide <-> homocysteine zwitterion + acetate  (intracellular)
   Genes: Adeh_0924 or Adeh_3143 or MetaCyc_GI2Z_932_MONOMER

22. O-Acetyl-L-homoserine succinate-lyase (adding cysteine) (MNXR3488_i), EC 2.5.1.48, 2.5.1.49, 4.2.99.9
   H(+) + acetate + L-cystathionine dizwitterion <-> L-cysteine zwitterion + O-acetyl-L-homoserine zwitterion  (intracellular)
   Genes: Adeh_3143

23. L-cystathionine cysteine-lyase (deaminating; 2-oxobutanoate-forming) (MNXR1358_i), EC 4.4.1.1
   H2O + L-cystathionine dizwitterion <-> NH4(+) + 2-oxobutanoate + L-cysteine zwitterion  (intracellular)
   Genes: Adeh_3707 or MetaCyc_GI2Z_3762_MONOMER

24. O-Succinyl-L-homoserine succinate-lyase (deaminating; 2-oxobutanoate-forming) (MNXR4845_i), EC 2.5.1.48, 4.2.99.9
   H(+) + H2O + O-succinyl-L-homoserinate(1-) <-> 2 H(+) + NH4(+) + 2-oxobutanoate + succinate(2-)  (intracellular)
   Genes: Adeh_3143 or MetaCyc_GI2Z_3184_MONOMER

25. L-Cystine L-Cysteine-lyase (deaminating) (MNXR1351_i), EC 4.4.1.1, 4.4.1.8
   H2O + L-cystine zwitterion <-> NH4(+) + pyruvate + 3-disulfanyl-L-alanine zwitterion  (intracellular)
   Genes: Adeh_3707

26. L-cystathionine L-homocysteine-lyase (deaminating; pyruvate-forming) (MNXR1361_i), EC 4.4.1.8
   H2O + L-cystathionine dizwitterion <-> homocysteine zwitterion + NH4(+) + pyruvate  (intracellular)
   Genes: MetaCyc_GI2Z_3184_MONOMER

27. S-Adenosyl-L-methionine:L-homocysteine S-methyltransferase (MNXR2929_i), EC 2.1.1.-, 2.1.1.10
   H(+) + S-adenosyl-L-homocysteine + L-methionine zwitterion <-> homocysteine zwitterion + S-adenosyl-L-methionine  (intracellular)
   Genes: Adeh_0085 or MetaCyc_GI2Z_1803_MONOMER

28. ATP:L-methionine S-adenosyltransferase (MNXR3487_i), EC 2.5.1.6
   H2O + ATP + L-methionine zwitterion <-> diphosphate(3-) + S-adenosyl-L-methionine + phosphate  (intracellular)
   Genes: Adeh_0154 or MetaCyc_GI2Z_156_MONOMER

29. S-Adenosyl-L-methionine:DNA (cytosine-5-)-methyltransferase (MNXR59724_i), EC 2.1.1.37
   H(+) + a DNA 5-methylcytosine + S-adenosyl-L-homocysteine <-> DNA-Cytosines + S-adenosyl-L-methionine  (intracellular)
   Genes: Adeh_3442 or MetaCyc_GI2Z_3491_MONOMER

30. Trimethylaminoacetate:L-homosysteine S-methyltransferase (MNXR949_i), EC 2.1.1.5
   homocysteine zwitterion + betaine <-> N,N-dimethylglycine zwitterion + L-methionine zwitterion  (intracellular)
   Genes: Adeh_0085

31. 5-Methyltetrahydropteroyltri-L-glutamate:L-homocysteine S-methyltransferase (MNXR7613_i), EC 2.1.1.14
   homocysteine zwitterion + 5-methyltetrahydropteroyltri-L-glutamate(4-) <-> tetrahydropteroyltri-L-glutamate(4-) + L-methionine zwitterion  (intracellular)
   Genes: Adeh_0085

32. O-Succinyl-L-homoserine succinate-lyase (adding cysteine) (MNXR4843_i), EC 2.5.1.48, 4.2.99.9
   H(+) + succinate(2-) + L-cystathionine dizwitterion <-> L-cysteine zwitterion + O-succinyl-L-homoserinate(1-)  (intracellular)
   Genes: Adeh_3143 or MetaCyc_GI2Z_3184_MONOMER

33. ATP:L-aspartate 4-phosphotransferase (MNXR861_i), EC 2.7.2.4
   ATP + L-aspartate(1-) <-> 4-phosphonato-L-aspartic acid(2-) + ADP  (intracellular)
   Genes: Adeh_1815 or Adeh_3589 or MetaCyc_GI2Z_1841_MONOMER or MetaCyc_GI2Z_3640_MONOMER

34. 2-hydroxy-5-(methylthio)-3-oxopent-1-enyl phosphate phosphohydrolase (MNXR57244_i), EC 3.1.3.77, 3.1.3.87
   H2O + 5-(methylsulfanyl)-2,3-dioxopentyl phosphate(2-) <-> H(+) + 1,2-dihydroxy-3-keto-5-methylthiopentene + phosphate  (intracellular)
   Genes: Adeh_0655

35. 5-Methylthio-5-deoxy-D-ribose-1-phosphate ketol-isomerase (MNXR3650_i), EC 5.3.1.23
   S-methyl-5-thio-alpha-D-ribose 1-phosphate(2-) <-> S-methyl-5-thio-D-ribulose 1-phosphate(2-)  (intracellular)
   Genes: Adeh_4186 or MetaCyc_GI2Z_4244_MONOMER

36. S-methyl-5'-thioadenosine:phosphate S-methyl-5-thio-alpha-D-ribosyl-transferase (MNXR3639_i), EC 2.4.2.28
   adenine + S-methyl-5-thio-alpha-D-ribose 1-phosphate(2-) <-> 5'-S-methyl-5'-thioadenosine + phosphate  (intracellular)
   Genes: Adeh_1180 or MetaCyc_GI2Z_1195_MONOMER

37. S-adenosylmethioninamine:putrescine 3-aminopropyltransferase (MNXR4892_i), EC 2.5.1.16
   H(+) + spermidine(3+) + 5'-S-methyl-5'-thioadenosine <-> putrescine + S-adenosylmethioninaminium  (intracellular)
   Genes: Adeh_3062

38. S-adenosylmethioninamine:spermidine 3-aminopropyltransferase (MNXR4895_i), EC 2.5.1.16, 2.5.1.22
   H(+) + 5'-S-methyl-5'-thioadenosine + spermine(4+) <-> spermidine(3+) + S-adenosylmethioninaminium  (intracellular)
   Genes: Adeh_3062